# NAD Salvage (SMP0412580)

Organism: Escherichia coli str. K-12 substr. DH10B
Category: Metabolite Pathway / Metabolic
Propagated by homology from SMP0000850

## Summary
NAD molecules have a relatively short half-life. NAD can be degraded by enzymes, and the degraded NAD molecule can be recouped by NAD salvage cycles. NAD salvage cycles can be used for recycling degraded NAD products such as nicotinamide and nicotinamide D-ribonucleotide. NAD salvage cycles can also be used for absorption of exogenous NAD+. NAD reacts spontaneously with water resulting in the release of hydrogen ion, AMP and beta-nicotinamide D-ribonucleotide. This enzyme can either interact spontaneously with water resulting in the release of D-ribofuranose 5-phosphate, hydrogen ion and Nacinamide. On the other hand beta-nicotinamide D-ribonucleotide can also react with water through NMN amidohydrolase resulting in ammonium, and Nicotinate beta-D-ribonucleotide. Also it can interact with water spontaneously resulting in the release of phosphate resulting in a Nicotinamide riboside. Niacinamide interacts with water through a nicotinamidase resulting in a release of ammonium and nicotinic acid. Nicotinic acid interacts with water and phosphoribosyl pyrophosphate through an ATP driven nicotinate phosphoribosyltransferase resulting in the release of ADP, pyrophosphate and phosphate and nicotinate beta-D-ribonucleotide. Nicotinamide riboside interacts with an ATP driven NadR DNA-binding transcriptional repressor and NMN adenylyltransferase (Escherichia coli) resulting in a ADP, hydrogen ion and beta-nicotinamide D-ribonucleotide. The latter interacts with ATP and hydrogen ions through NadR DNA-binding transcriptional repressor and NMN adenylyltransferase resulting in pyrophosphate and NAD. Nicotinate beta-D-ribonucleotide is adenylated through the interaction with ATP and a hydrogen ion through a nicotinate-mononucleotide adenylyltransferase resulting in pyrophosphate and Nicotinic acid adenine dinucleotide. Nicotinic acid adenine dinucleotide interacts with L-glutamine and water through an ATP driven NAD synthease, NH3-dependent resulting in AMP, pyrophosphate, hydrogen ion, L-glutamic acid and NAD.

## References
PMID 2670682, PMID 8726014, PMID 9097039, PMID 7476170, PMID 9205837, PMID 9278503, PMID 8905232, PMID 16738553, PMID 7610040, PMID 2211655, PMID 3025172